One subsystem of blankName (saracardoso/Metabolic_Models), a genome-scale metabolic model of Homo sapiens: 3 reactions and 2 genes.

1. MAR08613
   2 aquacob(III)alamin + NADH → 2 cob(II)alamin + H+ + 2 H2O + NAD+  (cytosol)

2. MAR08615, EC 2.5.1.17
   cob(II)alamin + NADH ⇌ cob(I)alamin + H+ + NAD+  (mitochondria)
   Genes: MMAB or MMAA

3. MAR08616, EC 2.5.1.17
   ATP + cob(I)alamin + H+ ⇌ cobamide-coenzyme + triphosphate  (mitochondria)
   Genes: MMAB or MMAA

Genes: MMAB, MMAA

Subsystem: Vitamin B12 metabolism